biotin biosynthesis I in Lachnoclostridium sp. An131
Subsystem of 1965555.0 (lanl/friendlyNets), a genome-scale metabolic model of Lachnoclostridium sp. An131. It holds 10 reactions and 3 genes.
The model file names no subsystems; reactions are grouped by the subsystem or pathway that their identifiers have in BiGG, VMH, KEGG or MetaCyc, so a group may be only a fragment of its pathway.

- S-Adenosyl-L-methionine + Malonyl-acyl-carrierprotein- -> S-Adenosyl-homocysteine + Malonyl-acp-methyl-ester in the cytosol. rxn41452_c0 (EC 2.1.1.197), no gene assigned.
- Malonyl-acp-methyl-ester + Malonyl-acyl-carrierprotein- <-> CO2 + ACP + 3-Ketoglutaryl-ACP-methyl-ester in the cytosol. 3-oxo-glutaryl-[acp] methyl ester synthase, encoded by WP_162609617.1.
- 3-Ketoglutaryl-ACP-methyl-ester + NADPH + H+ <-> 3-Hydroxyglutaryl-ACP-methyl-ester + NADP in the cytosol. 3-oxo-glutaryl-[acp] methyl ester reductase (EC 1.1.1.100), encoded by WP_087163453.1.
- 3-Hydroxyglutaryl-ACP-methyl-ester -> Enoylglutaryl-ACP-methyl-esters + H2O in the cytosol. RXN-11477 (EC 4.2.1.59), encoded by WP_087163456.1.
- NADPH + H+ + Enoylglutaryl-ACP-methyl-esters -> Glutaryl-ACP-methyl-esters + NADP in the cytosol. RXN-11478 (EC 1.3.1.10), no gene assigned.
- Malonyl-acyl-carrierprotein- + Glutaryl-ACP-methyl-esters -> CO2 + ACP + 3-Ketopimeloyl-ACP-methyl-esters in the cytosol. RXN-11479 (EC 2.3.1.41), no gene assigned.
- 3-Ketopimeloyl-ACP-methyl-esters + NADPH + H+ <-> NADP + 3-hydroxypimeloyl-ACP-methyl-esters in the cytosol. 3-oxo-pimeloyl-[acp] methyl ester reductase (EC 1.1.1.100), encoded by WP_087163453.1.
- 3-hydroxypimeloyl-ACP-methyl-esters -> Enoylpimeloyl-ACP-methyl-esters + H2O in the cytosol. RXN-11481 (EC 4.2.1.59), encoded by WP_087163456.1.
- NADPH + H+ + Enoylpimeloyl-ACP-methyl-esters -> NADP + O-[S-(6-methoxycarbonylhexanoyl)pantetheine-4'-phosphoryl]-L-serine(1-) residue in the cytosol. RXN-11482 (EC 1.3.1.10), no gene assigned.
- 2 S-Adenosyl-L-methionine + L-Cysteine + Dethiobiotin -> L-Alanine + 2 L-Methionine + BIOT + 2 5'-Deoxyadenosine in the cytosol. biotin synthase (EC 2.8.1.6), no gene assigned.